De Novo Triacylglycerol Biosynthesis TG(22:2(13Z,16Z)/22:4(7Z,10Z,13Z,16Z)/22:5(4Z,7Z,10Z,13Z,16Z)) (SMP0092349, PW093370)

Organism: Rattus norvegicus
Category: Metabolic
Propagated by homology from PW026024

Summary:
A triglyceride (TG, triacylglycerol, TAG, or triacylglyceride) is an ester derived from glycerol and three fatty acids. Triglycerides are the main constituents of body fat in humans and other animals, as well as vegetable fat. They are also present in the blood to enable the bidirectional transference of adipose fat and blood glucose from the liver, and are a major component of human skin oils (Wikipedia). De novo biosynthesis of triglycerides is also known as the phosphatidic acid pathway, and it is mainly associated with the liver and adipose tissue. All membrane-localized enzymes are coloured dark green in the image. First, dihydroxyacetone phosphate (or glycerone phosphate) from glycolysis is used by the cytosolic enzyme glycerol-3-phosphate dehydrogenase [NAD(+)] to synthesize sn-glycerol 3-phosphate. Second, the mitochondrial outer membrane enzyme glycerol-3-phosphate acyltransferase esterifies an acyl-group to the sn-1 position of sn-glycerol 3-phosphate to form 1-acyl-sn-glycerol 3-phosphate (lysophosphatidic acid or LPA). The next three steps are localized to the endoplasmic reticulum membrane. The enzyme 1-acyl-sn-glycerol-3-phosphate acyltransferase converts LPA into phosphatidic acid (1,2-diacyl-sn-glycerol 3-phosphate) by esterifying an acyl-group to the sn-2 position of the glycerol backbone. Next, magnesium-dependent phosphatidate phosphatase catalyzes the conversion of phosphatidic acid into diacylglycerol. Last, the enzyme diacylglycerol O-acyltransferase synthesizes triacylglycerol from diacylglycerol and a fatty acyl-CoA.

Proteins:
Glycerol-3-phosphate dehydrogenase [NAD(+)] (Gpd1l, D3ZAP9); Glycerol-3-phosphate acyltransferase 2, mitochondrial (Gpat2, D3ZI76); 1-acylglycerol-3-phosphate O-acyltransferase 1; Lipin 2; Diacylglycerol O-acyltransferase 1 (Dgat1, Q9ERM3)

Metabolites:
Adrenoyl-CoA; Coenzyme A; DG(22:2(13Z,16Z)/22:4(7Z,10Z,13Z,16Z)/0:0); Dihydroxyacetone phosphate; Docosadienoyl-CoA; Glycerol 3-phosphate; Hydrogen Ion; LPA(22:2(13Z,16Z)/0:0); NAD; NADH; Osbondoyl-CoA; PA(22:2(13Z,16Z)/22:4(7Z,10Z,13Z,16Z)); Phosphate; TG(22:2(13Z,16Z)/22:4(7Z,10Z,13Z,16Z)/22:5(4Z,7Z,10Z,13Z,16Z)); Water

Reactions and transport:
1. NADH + Dihydroxyacetone phosphate + Hydrogen Ion => NAD + Glycerol 3-phosphate; catalysed by Glycerol-3-phosphate dehydrogenase [NAD(+)], cytoplasmic (Gpd1l)
2. Docosadienoyl-CoA + Glycerol 3-phosphate => Coenzyme A + LPA(22:2(13Z,16Z)/0:0); catalysed by Glycerol-3-phosphate acyltransferase 2, mitochondrial (Gpat2)
3. Transport: LPA(22:2(13Z,16Z)/0:0) [Mitochondrial Outer Membrane] => LPA(22:2(13Z,16Z)/0:0) [Endoplasmic Reticulum Membrane]
4. LPA(22:2(13Z,16Z)/0:0) + Adrenoyl-CoA => Coenzyme A + PA(22:2(13Z,16Z)/22:4(7Z,10Z,13Z,16Z)); catalysed by 1-acylglycerol-3-phosphate O-acyltransferase 1
5. Water + PA(22:2(13Z,16Z)/22:4(7Z,10Z,13Z,16Z)) => DG(22:2(13Z,16Z)/22:4(7Z,10Z,13Z,16Z)/0:0) + Phosphate; catalysed by Lipin 2
6. DG(22:2(13Z,16Z)/22:4(7Z,10Z,13Z,16Z)/0:0) + Osbondoyl-CoA => Coenzyme A + TG(22:2(13Z,16Z)/22:4(7Z,10Z,13Z,16Z)/22:5(4Z,7Z,10Z,13Z,16Z)); catalysed by Diacylglycerol O-acyltransferase (Dgat1)

Linked pathways:
Glycolysis via Dihydroxyacetone phosphate